One subsystem of Lactobacillus rhamnosus strain CNCM-I-3698 (Tjmoutinho/Lactobacillus), a genome-scale metabolic model of Lacticaseibacillus rhamnosus: 10 reactions and 9 genes.
The model file names no subsystems; reactions are grouped by the subsystem or pathway that their identifiers have in BiGG, VMH, KEGG or MetaCyc, so a group may be only a fragment of its pathway.

- Phosphate + N-Ribosylnicotinamide <-> H+ + Nicotinamide + Ribose 1-phosphate in the cytosol. N-Ribosylnicotinamide:orthophosphate ribosyltransferase (EC 2.4.2.1), encoded by 47715__SBML_DOTZSBML_DOT__peg_._2449.
- H2O + Nicotinamide -> NH3 + Niacin in the cytosol. Nicotinamide amidohydrolase (EC 3.5.1.19, 3.5.1.4), encoded by 47715__SBML_DOTZSBML_DOT__peg_._2710.
- Phosphate + Nicotinate D-ribonucleoside <-> H+ + Niacin + Ribose 1-phosphate in the cytosol. Nicotinate D-ribonucleoside:orthophosphate ribosyltransferase (EC 2.4.2.1), encoded by 47715__SBML_DOTZSBML_DOT__peg_._2449.
- PPi + Nicotinate ribonucleotide <-> PRPP + Niacin in the cytosol. Nicotinate D-ribonucleotide:diphosphate phosphoribosyltransferase (EC 2.4.2.11), encoded by 47715__SBML_DOTZSBML_DOT__peg_._1064 or 47715__SBML_DOTZSBML_DOT__peg_._2711.
- H+ + PRPP + Quinolinate -> CO2 + PPi + Nicotinate ribonucleotide in the cytosol. Nicotinate-nucleotide:pyrophosphate phosphoribosyltransferase (carboxylating) (EC 2.4.2.19), encoded by 47715__SBML_DOTZSBML_DOT__peg_._1229.
- ATP + Nicotinate ribonucleotide <-> PPi + Deamido-NAD in the cytosol. ATP:nicotinamide-nucleotide adenylyltransferase (EC 2.7.7.1, 2.7.7.18), encoded by 47715__SBML_DOTZSBML_DOT__peg_._940 or 47715__SBML_DOTZSBML_DOT__peg_._940.
- ATP + NH3 + Deamido-NAD -> NAD + PPi + AMP + 2 H+ in the cytosol. deamido-NAD+:ammonia ligase (AMP-forming) (EC 6.3.1.5, 6.3.5.1), encoded by 47715__SBML_DOTZSBML_DOT__peg_._1062.
- ATP + N-Ribosylnicotinamide <-> ADP + H+ + Nicotinamide ribonucleotide in the cytosol. ATP:N-ribosylnicotinamide 5'-phosphotransferase (EC 2.7.1.22), encoded by 47715__SBML_DOTZSBML_DOT__peg_._819.
- ATP + Nicotinamide ribonucleotide <-> NAD + PPi in the cytosol. ATP:nicotinamide-nucleotide adenylyltransferase (EC 2.7.7.1, 2.7.7.18), encoded by 47715__SBML_DOTZSBML_DOT__peg_._940.
- ATP + NAD <-> NADP + ADP + H+ in the cytosol. ATP:NAD+ 2'-phosphotransferase (EC 2.7.1.23), encoded by 47715__SBML_DOTZSBML_DOT__peg_._2158.

Genes: 47715__SBML_DOTZSBML_DOT__peg_._1229, 47715__SBML_DOTZSBML_DOT__peg_._2710, 47715__SBML_DOTZSBML_DOT__peg_._940, 47715__SBML_DOTZSBML_DOT__peg_._2449, 47715__SBML_DOTZSBML_DOT__peg_._1064, 47715__SBML_DOTZSBML_DOT__peg_._2711, 47715__SBML_DOTZSBML_DOT__peg_._819, 47715__SBML_DOTZSBML_DOT__peg_._2158, 47715__SBML_DOTZSBML_DOT__peg_._1062

Subsystem: Nicotinate and nicotinamide metabolism